# Protein export - Brachyspira pilosicoli P43/6/78
KEGG pathway bpip03060
Organism: Brachyspira pilosicoli P43/6/78 (Prokaryotes > Bacteria > Spirochaetota > Brachyspira)
The steps and any description are KEGG's general ones. This genome's genes are matched to them by orthology.
Only part of this genome's gene assignments is listed here.
Class: Genetic Information Processing > Folding, sorting and degradation

Genes:
* BPP43_01930: preprotein translocase subunit SecA [K03070; EC 7.4.2.8]
* BPP43_05700: putative signal peptidase I [K03100; EC 3.4.21.89]
* BPP43_06930: leader peptidase/signal peptidase I [K03100; EC 3.4.21.89]
* BPP43_08525: signal peptidase I [K03100; EC 3.4.21.89]
* BPP43_06575: lipoprotein signal peptidase [K03101; EC 3.4.23.36]
* BPP43_08660: signal recognition particle GTPase [K03106; EC 3.6.5.4]
* BPP43_03760: signal recognition particle receptor FtsY [K03110]
